A KEGG organism pathway
Organism: Pseudomonas sp. HN11 (Prokaryotes > Bacteria > other Gammaproteobacteria > Pseudomonas)
Genes are placed on KEGG's reference pathway by orthology. The organism may not use every step.
Only part of this genome's gene assignments is listed here.

[Reactions]
UDP-L-Ara4FN => Undecaprenyl phosphate alpha-L-Ara4FN. UDP-L-Ara4FN + di-trans,poly-cis-Undecaprenyl phosphate <=> Undecaprenyl phosphate alpha-L-Ara4FN + UDP (R07661, EC 2.4.2.53). Catalysed by undecaprenyl-phosphate 4-deoxy-4-formamido-L-arabinose transferase: arnC (LVW35_14490).
dTDP-glucose => dTDP-4-oxo-6-deoxy-D-glucose. dTDP-glucose <=> dTDP-4-oxo-6-deoxy-D-glucose + H2O (R06513, EC 4.2.1.46). Catalysed by dTDP-glucose 4,6-dehydratase: rfbB (LVW35_01315).
D-Glucose 1-phosphate <=> CDP-glucose. CTP + D-Glucose 1-phosphate <=> Diphosphate + CDP-glucose (R00956, EC 2.7.7.33). Catalysed by glucose-1-phosphate cytidylyltransferase: rfbF (LVW35_21030).
3-Deoxy-D-manno-octulosonate => CMP-3-deoxy-D-manno-octulosonate. CTP + 3-Deoxy-D-manno-octulosonate <=> Diphosphate + CMP-3-deoxy-D-manno-octulosonate (R03351, EC 2.7.7.38). Catalysed by 3-deoxy-manno-octulosonate cytidylyltransferase (CMP-KDO synthetase): kdsB (LVW35_16500).
GDP-mannose => GDP-4-dehydro-6-deoxy-D-mannose. GDP-mannose <=> GDP-4-dehydro-6-deoxy-D-mannose + H2O (R00888, EC 4.2.1.47). Catalysed by GDPmannose 4,6-dehydratase: gmd (LVW35_21050).
N-Acetyl-alpha-D-glucosamine 1-phosphate => UDP-N-acetyl-alpha-D-glucosamine. UTP + N-Acetyl-alpha-D-glucosamine 1-phosphate <=> Diphosphate + UDP-N-acetyl-alpha-D-glucosamine (R00416, EC 2.7.7.23). Catalysed by bifunctional UDP-N-acetylglucosamine pyrophosphorylase / glucosamine-1-phosphate N-acetyltransferase: glmU (LVW35_28805).

The pathway described above: O-Antigen nucleotide sugar biosynthesis - Pseudomonas sp. HN11
KEGG pathway pshn00541
Class: Metabolism > Glycan biosynthesis and metabolism
